TCA cycle VIII (Chlamydia) in an organism or community that the file does not name
Subsystem of C_beijerinckii_13821 (DriesClose/Validation-PaRMMoSaHN), a genome-scale metabolic model of an organism or community that the file does not name. It holds 16 reactions and 14 genes.

- 2-Oxoglutarate + L-Aspartate <-> L-Glutamate + Oxaloacetate in the cytosol. L-Aspartate:2-oxoglutarate aminotransferase (EC 2.6.1.1), encoded by EGBHEG_00200 or EGBHEG_09735 or EGBHEG_10665. KEGG R00355; MetaNetX MNXR96079.
- 2-Oxoglutarate + L-Phenylalanine <-> L-Glutamate + Phenylpyruvate in the cytosol. L-Phenylalanine:2-oxoglutarate aminotransferase (EC 2.6.1.1, 2.6.1.57, 2.6.1.27), encoded by EGBHEG_00200 or EGBHEG_09735 or EGBHEG_10665. MetaNetX MNXR102631.
- 2-Oxoglutarate + L-Tyrosine <-> L-Glutamate + p-hydroxyphenylpyruvate in the cytosol. L-Tyrosine:2-oxoglutarate aminotransferase (EC 2.6.1.1), encoded by EGBHEG_00200 or EGBHEG_09735 or EGBHEG_10665. KEGG R00734; MetaNetX MNXR105000.
- 2-Oxoglutarate + L-Cysteine <-> L-Glutamate + Mercaptopyruvate in the cytosol. L-Cysteine:2-oxoglutarate aminotransferase (EC 2.6.1.1), encoded by EGBHEG_00200 or EGBHEG_09735 or EGBHEG_10665 or EGBHEG_26590. KEGG R00895, R00896; MetaNetX MNXR96990.
- 2-Oxoglutarate + L-Cysteate <-> L-Glutamate + 3-Sulfopyruvate in the cytosol. L-Cysteate:2-oxoglutarate aminotransferase (EC 2.6.1.1), encoded by EGBHEG_00200 or EGBHEG_09735 or EGBHEG_10665. KEGG R02433; MetaNetX MNXR95161.
- 2-Oxoglutarate + 3-Sulfinoalanine <-> L-Glutamate + 3-Sulfinopyruvate in the cytosol. 3-Sulfino-L-alanine:2-oxoglutarate aminotransferase (EC 2.6.1.1), encoded by EGBHEG_00200 or EGBHEG_09735 or EGBHEG_10665. KEGG R02619; MetaNetX MNXR107620.
- 2-Oxoglutarate + (2S,4R)-2-amino-4-hydroxypentanedioate <-> L-Glutamate + (2R)-2-hydroxy-4-oxopentanedioate in the cytosol. L-erythro-4-Hydroxyglutamate:2-oxoglutarate aminotransferase (EC 2.6.1.1), encoded by EGBHEG_00200 or EGBHEG_09735 or EGBHEG_10665.
- L-Malate <-> H2O + Fumarate in the cytosol. (S)-malate hydro-lyase (fumarate-forming) (EC 4.2.1.2), encoded by EGBHEG_02865 or EGBHEG_15415 or EGBHEG_15620. KEGG R01082; MetaNetX MNXR99705.
- Fumarate + Menaquinol 8 -> Succinate + Menaquinone 8 in the cytosol. fumarate reductase (EC 1.3.5.4), encoded by (EGBHEG_01485 or EGBHEG_01490) and EGBHEG_10445 and (EGBHEG_12410 or EGBHEG_13020) and EGBHEG_17090.
- ATP + CoA + Succinate <-> Phosphate + ADP + Succinyl-CoA in the cytosol. Succinate:CoA ligase (ADP-forming) (EC 6.2.1.5), encoded by EGBHEG_04455. KEGG R00405; MetaNetX MNXR104635.
- Succinate + Ubiquinone-8 -> Fumarate + Ubiquinol-8 in the cytosol. fumarate reductase complex (i.e. FRD, involved in anaerobic respiration, repressed in aerobic respiration) (EC 1.3.5.1), encoded by EGBHEG_17090.
- Fumarate + 2-Demethylmenaquinol 8 -> Succinate + 2-Demethylmenaquinone 8 in the cytosol. fumarate reductase (EC 1.3.5.4), encoded by (EGBHEG_01485 or EGBHEG_01490) and EGBHEG_10445 and (EGBHEG_12410 or EGBHEG_13020) and EGBHEG_17090.
- Succinate + Ubiquinone-6 -> Fumarate + Ubiquinol-6 in the cytosol. Succinic dehydrogenase (EC 1.3.5.1), encoded by EGBHEG_17090.
- Fumarate [cytosol] + mql7 [extracellular space] <-> Succinate [cytosol] + Menaquinone 7 [extracellular space]. succinate dehydrogenase (menaquinol 7:0 proton) (EC 1.3.5.4), encoded by (EGBHEG_01485 or EGBHEG_01490) and EGBHEG_10445 and (EGBHEG_12410 or EGBHEG_13020) and EGBHEG_17090.
- Fumarate [cytosol] + methymenaquinol 7 [extracellular space] -> Succinate [cytosol] + methylmenaquinone 7 [extracellular space]. succinate dehydrogenase (methylmenaquinol 7: 0proton) (EC 1.3.5.4), encoded by (EGBHEG_01485 or EGBHEG_01490) and EGBHEG_10445 and (EGBHEG_12410 or EGBHEG_13020) and EGBHEG_17090.
- H+ + ATP + CoA + Itaconate <-> Phosphate + ADP + Itaconyl-CoA in the cytosol. Itaconate:CoA ligase (ADP-forming) (EC 6.2.1.5), encoded by EGBHEG_04455. KEGG R02404; MetaNetX MNXR100884.